CA2 (SystemsBioinformatics/pub-data): Methionine Metabolism
Organism: Pseudomonas putida KT2440
20 reactions and 19 genes.
The model file names no subsystems; reactions are grouped by the subsystem or pathway that their identifiers have in BiGG, VMH, KEGG or MetaCyc, so a group may be only a fragment of its pathway.

- Acetyl-CoA + L-Homoserine <-> Coenzyme A + O Acetyl L homoserine in the cytosol. Homoserine O trans acetylase (EC 2.3.1.31), encoded by PP_5097 and PP_5098. BioCyc: META:HOMOSERINE-O-ACETYLTRANSFERASE-RXN
MetaNetX (MNX) Equation: MNXR3046
KEGG Reaction: R01776
RHEA: 13701;13702;13703;13704
UniPathway Reaction: UCR01776;UER00074
- O Acetyl L homoserine + Hydrogen sulfide -> H+ + Acetate + L-Homocysteine in the cytosol. O acetylhomoserine  thiol  lyase (EC 2.5.1.49), encoded by PP_2528. BioCyc: META:ACETYLHOMOSER-CYS-RXN
MetaNetX (MNX) Equation: MNXR68325
KEGG Reaction: R01287
RHEA: 27822;27823;27824;27825
UniPathway Reaction: UCR01287;UER00079
- H2O + S-Adenosyl-L-homocysteine <-> Adenosine + L-Homocysteine in the cytosol. Adenosylhomocysteinase (EC 3.3.1.1), encoded by PP_4976. BioCyc: META:ADENOSYLHOMOCYSTEINASE-RXN
BioPath Reaction: RXN00127
MetaNetX (MNX) Equation: MNXR68320
KEGG Reaction: R00192
RHEA: 21708;21709;21710;21711
UniPathway Reaction: UCR00192;UER00076
- L-Serine + L-Homocysteine -> H2O + L-Cystathionine in the cytosol. Cystathionine beta synthase (EC 4.2.1.22), encoded by PP_1113. BioCyc: META:CYSTATHIONINE-BETA-SYNTHASE-RXN
BioPath Reaction: RXN01128
MetaNetX (MNX) Equation: MNXR68615
KEGG Reaction: R01290
RHEA: 10112;10113;10114;10115
UniPathway Reaction: UCR01290;UER00201
- H2O + L-Cystathionine -> Ammonium + 2-Oxobutanoate + L-Cysteine in the cytosol. Cystathionine g lyase (EC 4.4.1.1), encoded by PP_0659 or PP_4594. MetaNetX (MNX) Equation: MNXR82092
- L-Cysteine + O-Succinyl-L-homoserine -> H+ + Succinate + L-Cystathionine in the cytosol. O-succinylhomoserine lyase (L-cysteine) (EC 2.5.1.48), encoded by PP_0659 or PP_2001 or PP_4348 or PP_4594. BioCyc: META:O-SUCCHOMOSERLYASE-RXN
BioPath Reaction: RXN00634
MetaNetX (MNX) Equation: MNXR4843
KEGG Reaction: R03260
RHEA: 20397;20398;20399;20400
UniPathway Reaction: UCR03260;UER00077
- H2O + L-Cystathionine -> Ammonium + Pyruvate + L-Homocysteine in the cytosol. Cystathionine b-lyase (EC 4.4.1.8), encoded by PP_4348. MetaNetX (MNX) Equation: MNXR81870
- S-Adenosyl-L-methionine + L-Homocysteine -> H+ + S-Adenosyl-L-homocysteine + L-Methionine in the cytosol. Homocysteine S-methyltransferase (EC 2.1.1.10), encoded by PP_0658. RHEA: 21820;21821;21822;21823
BioCyc: META:HOMOCYSTEINE-S-METHYLTRANSFERASE-RXN
MetaNetX (MNX) Equation: MNXR69219
KEGG Reaction: R00650
- H2O + S-Adenosyl-L-homocysteine -> Adenine + S-Ribosyl-L-homocysteine in the cytosol. S-adenosylhomocysteine nucleosidase (EC 3.2.2.9), encoded by PP_3254. RHEA: 17805;17806;17807;17808
BioCyc: META:ADENOSYLHOMOCYSTEINE-NUCLEOSIDASE-RXN
MetaNetX (MNX) Equation: MNXR579
KEGG Reaction: R00194
- ATP + H2O + L-Methionine -> Phosphate + Diphosphate + S-Adenosyl-L-methionine in the cytosol. Methionine adenosyltransferase (EC 2.5.1.6), encoded by PP_4967. BioCyc: META:S-ADENMETSYN-RXN
BioPath Reaction: RXN00344
MetaNetX (MNX) Equation: MNXR3487
KEGG Reaction: R00177
RHEA: 21080;21081;21082;21083
UniPathway Reaction: UCR00177;UER00080
- H2O + L-Methionine -> Ammonium + 2-Oxobutanoate + Methanethiol in the cytosol. Methionine g lyase (EC 4.4.1.11), encoded by PP_1308 or PP_4348. MetaNetX (MNX) Equation: MNXR83302
- Hydrogen peroxide + L-Methionine -> H2O + L-Methionine Sulfoxide in the cytosol. Methionine oxidation (spontaneous), spontaneous (no gene). MetaNetX (MNX) Equation: MNXR3493
- Reduced thioredoxin + L-Methionine Sulfoxide -> H2O + L-Methionine + Oxidized thioredoxin in the cytosol. L-methionine-S-oxide reductase (EC 1.8.4.14), encoded by PP_0336 or PP_0510 or PP_5215 or (PP_0336 and PP_0510) or (PP_0336 and PP_5215). BioCyc: META:1.8.4.13-RXN;META:1.8.4.14-RXN
MetaNetX (MNX) Equation: MNXR83306
KEGG Reaction: R02025;R07606;R07608
- Hydrogen peroxide + L-Methionine -> H2O + L-methionine-R-sulfoxide in the cytosol. Methionine oxidation 2 (spontaneous), spontaneous (no gene). MetaNetX (MNX) Equation: MNXR69433
- Reduced thioredoxin + L-methionine-R-sulfoxide -> H2O + L-Methionine + Oxidized thioredoxin in the cytosol. L-methionine-R-sulfoxide reductase (EC 1.8.4.14), encoded by PP_0510 or PP_1873 or PP_5215 or (PP_0510 and PP_1873) or (PP_1873 and PP_5215). MetaNetX (MNX) Equation: MNXR83307
- 5-Methyltetrahydrofolate + L-Homocysteine -> H+ + L-Methionine + 5,6,7,8-Tetrahydrofolate in the cytosol. Methionine synthase (EC 2.1.1.13), encoded by PP_2375 or PP_4637. BioPath Reaction: RXN00753
MetaNetX (MNX) Equation: MNXR69434
UniPathway Reaction: UCR00946;UER00081
RHEA: 11172;11173;11174;11175
KEGG Reaction: R00946
- 5-Methyltetrahydrofolate + L-Homocysteine -> L-Methionine + 5,6,7,8-Tetrahydrofolate in the cytosol. METS (EC 2.1.1.13), encoded by PP_4637. BioPath Reaction: RXN00753
MetaNetX (MNX) Equation: MNXR69434
UniPathway Reaction: UCR00946;UER00081
RHEA: 11172;11173;11174;11175
KEGG Reaction: R00946
- Succinyl-CoA + L-Homoserine -> Coenzyme A + O-Succinyl-L-homoserine in the cytosol. Homoserine O-succinyltransferase (EC 2.3.1.46), no gene assigned. BioCyc: META:HOMSUCTRAN-RXN
BioPath Reaction: RXN01415
MetaNetX (MNX) Equation: MNXR3051
KEGG Reaction: R01777
RHEA: 22008;22009;22010;22011
UniPathway Reaction: UCR01777;UER00075
- Hydrogen sulfide + O-Succinyl-L-homoserine -> H+ + Succinate + L-Homocysteine in the cytosol. O-succinylhomoserine lyase (H2S) (EC 2.5.1.48), encoded by PP_0659 or PP_4594. BioCyc: META:RXN-9384
BioPath Reaction: RXN00932
MetaNetX (MNX) Equation: MNXR69902
KEGG Reaction: R01288
RHEA: 27826;27827;27828;27829
UniPathway Reaction: UCR01288;UER00449
- H2O + O-Succinyl-L-homoserine -> Ammonium + H+ + 2-Oxobutanoate + Succinate in the cytosol. O succinylhomoserine lyase  elimination   reversible (EC 4.2.99.9), encoded by PP_0659 or PP_2001 or PP_4594. MetaNetX (MNX) Equation: MNXR84197